# Carbon metabolism - Serratia sp. UGAL515B_01
KEGG pathway seru01200
Organism: Serratia sp. UGAL515B_01 (Prokaryotes > Bacteria > Enterobacteria > Serratia)
Derived from the reference map by orthology, which does not show that the pathway is active here.
Only part of this genome's gene assignments is listed here.
Class: Pathway map

Carbon metabolism is the most basic aspect of life. This map presents an overall view of central carbon metabolism, where the number of carbons is shown for each compound denoted by a circle, excluding a cofactor (CoA, CoM, THF, or THMPT) that is replaced by an asterisk. The map contains carbon utilization pathways of glycolysis (map00010), pentose phosphate pathway (map00030), and citrate cycle (map00020), and six known carbon fixation pathways (map00710 and map00720) as well as some pathways of methane metabolism (map00680). The six carbon fixation pathways are: (1) reductive pentose phosphate cycle (Calvin cycle) in plants and cyanobacteria that perform oxygenic photosynthesis, (2) reductive citrate cycle in photosynthetic green sulfur bacteria and some chemolithoautotrophs, (3) 3-hydroxypropionate bi-cycle in photosynthetic green nonsulfur bacteria, two variants of 4-hydroxybutyrate pathways in Crenarchaeota called (4) hydroxypropionate-hydroxybutyrate cycle and (5) dicarboxylate-hydroxybutyrate cycle, and (6) reductive acetyl-CoA pathway in methanogenic bacteria.

Glycolysis (Embden-Meyerhof pathway), glucose => pyruvate (module M00001, complete in this genome):
(1) alpha-D-Glucose => alpha-D-Glucose 6-phosphate. ATP + alpha-D-Glucose <=> ADP + alpha-D-Glucose 6-phosphate (R01786, EC 2.7.1.2). Catalysed by glucokinase: glk (OK023_10605).
(2) alpha-D-Glucose 6-phosphate <=> D-Fructose 6-phosphate (R13199, EC 5.3.1.9). Catalysed by glucose-6-phosphate isomerase: pgi (OK023_15790).
(3) D-Fructose 6-phosphate => D-Fructose 1,6-bisphosphate. ATP + D-Fructose 6-phosphate <=> ADP + D-Fructose 1,6-bisphosphate (R00756, EC 2.7.1.11). Catalysed by 6-phosphofructokinase 1: pfkA (OK023_17040).
(4) D-Fructose 1,6-bisphosphate <=> Glycerone phosphate + D-Glyceraldehyde 3-phosphate. Reaction R01068.
(5) Glycerone phosphate <=> D-Glyceraldehyde 3-phosphate. D-Glyceraldehyde 3-phosphate <=> Glycerone phosphate (R01015, EC 5.3.1.1). Catalysed by triosephosphate isomerase (TIM): tpiA (OK023_17030).
(6) D-Glyceraldehyde 3-phosphate <=> 3-Phospho-D-glyceroyl phosphate. D-Glyceraldehyde 3-phosphate + Orthophosphate + NAD+ <=> 3-Phospho-D-glyceroyl phosphate + NADH + H+ (R01061, EC 1.2.1.12). Catalysed by glyceraldehyde 3-phosphate dehydrogenase (phosphorylating): gapA (OK023_08020).
(7) 3-Phospho-D-glyceroyl phosphate <=> 3-Phospho-D-glycerate. ATP + 3-Phospho-D-glycerate <=> ADP + 3-Phospho-D-glyceroyl phosphate (R01512, EC 2.7.2.3). Catalysed by phosphoglycerate kinase: pgk (OK023_04390).
(8) 3-Phospho-D-glycerate <=> 2-Phospho-D-glycerate. 2-Phospho-D-glycerate <=> 3-Phospho-D-glycerate (R01518, EC 5.4.2.11, 5.4.2.12). Catalysed by 2,3-bisphosphoglycerate-dependent phosphoglycerate mutase: gpmA (OK023_12315); 2,3-bisphosphoglycerate-independent phosphoglycerate mutase: gpmM (OK023_18030); 2,3-bisphosphoglycerate-dependent phosphoglycerate mutase: gpmB (OK023_02575).
(9) 2-Phospho-D-glycerate <=> Phosphoenolpyruvate. Reaction R00658.
(10) Phosphoenolpyruvate => Pyruvate. ATP + Pyruvate <=> ADP + Phosphoenolpyruvate (R00200, EC 2.7.1.40). Catalysed by pyruvate kinase: pyk (OK023_06925), pykF (OK023_09100).

Pentose phosphate pathway, oxidative phase, glucose-6P => ribulose-5P (module M00006, complete in this genome):
(1) beta-D-Glucose 6-phosphate => D-Glucono-1,5-lactone 6-phosphate. beta-D-Glucose 6-phosphate + NADP+ <=> D-Glucono-1,5-lactone 6-phosphate + NADPH + H+ (R02736, EC 1.1.1.363, 1.1.1.49). Catalysed by glucose-6-phosphate 1-dehydrogenase: zwf (OK023_06935). Alternatively: beta-D-Glucose 6-phosphate + NAD+ <=> D-Glucono-1,5-lactone 6-phosphate + NADH + H+ (R10907, EC 1.1.1.363). Catalysed by glucose-6-phosphate 1-dehydrogenase: zwf.
(2) D-Glucono-1,5-lactone 6-phosphate => 6-Phospho-D-gluconate. D-Glucono-1,5-lactone 6-phosphate + H2O <=> 6-Phospho-D-gluconate (R02035, EC 3.1.1.31). Catalysed by 6-phosphogluconolactonase: pgl (OK023_12245).
(3) 6-Phospho-D-gluconate => D-Ribulose 5-phosphate. 6-Phospho-D-gluconate + NADP+ <=> D-Ribulose 5-phosphate + CO2 + NADPH + H+ (R01528, EC 1.1.1.44). Catalysed by 6-phosphogluconate dehydrogenase: gndA (OK023_05540). Alternatively: 6-Phospho-D-gluconate + NAD+ <=> D-Ribulose 5-phosphate + CO2 + NADH + H+ (R10221, EC 1.1.1.343). Catalysed by 6-phosphogluconate dehydrogenase: gndA.

Citrate cycle, second carbon oxidation, 2-oxoglutarate => oxaloacetate (module M00011, complete in this genome):
(1) 2-Oxoglutarate + Enzyme N6-(lipoyl)lysine => [Dihydrolipoyllysine-residue succinyltransferase] S-succinyldihydrolipoyllysine. 2-Oxoglutarate + Thiamin diphosphate <=> 3-Carboxy-1-hydroxypropyl-ThPP + CO2 (R00621, EC 1.2.4.2). Catalysed by 2-oxoglutarate dehydrogenase E1 component: sucA (OK023_12425). Then: 3-Carboxy-1-hydroxypropyl-ThPP + Enzyme N6-(lipoyl)lysine <=> [Dihydrolipoyllysine-residue succinyltransferase] S-succinyldihydrolipoyllysine + Thiamin diphosphate (R03316, EC 1.2.4.2). Catalysed by 2-oxoglutarate dehydrogenase E1 component: sucA. Alternatively: 2-Oxoglutarate + Enzyme N6-(lipoyl)lysine <=> [Dihydrolipoyllysine-residue succinyltransferase] S-succinyldihydrolipoyllysine + CO2 (R01700, EC 1.2.4.2). Catalysed by 2-oxoglutarate dehydrogenase E1 component: sucA.
(2) [Dihydrolipoyllysine-residue succinyltransferase] S-succinyldihydrolipoyllysine => Succinyl-CoA + Enzyme N6-(dihydrolipoyl)lysine. Succinyl-CoA + Enzyme N6-(dihydrolipoyl)lysine <=> CoA + [Dihydrolipoyllysine-residue succinyltransferase] S-succinyldihydrolipoyllysine (R02570, EC 2.3.1.61). Catalysed by 2-oxoglutarate dehydrogenase E2 component (dihydrolipoamide succinyltransferase): odhB (OK023_12420).
(3) Enzyme N6-(dihydrolipoyl)lysine => Enzyme N6-(lipoyl)lysine. Enzyme N6-(dihydrolipoyl)lysine + NAD+ <=> Enzyme N6-(lipoyl)lysine + NADH + H+ (R07618, EC 1.8.1.4). Catalysed by dihydrolipoyl dehydrogenase: lpdA (OK023_04100).
(4) Succinyl-CoA <=> Succinate. ATP + Succinate + CoA <=> ADP + Orthophosphate + Succinyl-CoA (R00405, EC 6.2.1.5). Catalysed by succinyl-CoA synthetase alpha subunit: sucD (OK023_12410); succinyl-CoA synthetase beta subunit: sucC (OK023_12415).
(5) Succinate <=> Fumarate. Quinone + Succinate <=> Hydroquinone + Fumarate (R02164, EC 1.3.5.1). Catalysed by succinate dehydrogenase flavoprotein subunit: sdhA (OK023_12435); succinate dehydrogenase membrane anchor subunit: sdhD (OK023_12440); succinate dehydrogenase flavoprotein subunit: frdA (OK023_00660); succinate dehydrogenase subunit C: frdC (OK023_00650); succinate dehydrogenase subunit D: frdD (OK023_00645).
(6) Fumarate <=> (S)-Malate. (S)-Malate <=> Fumarate + H2O (R01082, EC 4.2.1.2). Catalysed by fumarate hydratase, class II: fumC (OK023_08240).
(7) (S)-Malate <=> Oxaloacetate. (S)-Malate + NAD+ <=> Oxaloacetate + NADH + H+ (R00342, EC 1.1.1.37). Catalysed by malate dehydrogenase: mdh (OK023_00890).

Pentose phosphate pathway, non-oxidative phase, fructose-6P => ribose-5P (module M00007, complete in this genome):
(1) D-Fructose 6-phosphate + D-Glyceraldehyde 3-phosphate <=> D-Erythrose 4-phosphate + D-Xylulose 5-phosphate (R01067, EC 2.2.1.1). Catalysed by transketolase: tkt (OK023_04375).
(2) D-Erythrose 4-phosphate + D-Fructose 6-phosphate <=> Sedoheptulose 7-phosphate + D-Glyceraldehyde 3-phosphate. Sedoheptulose 7-phosphate + D-Glyceraldehyde 3-phosphate <=> D-Erythrose 4-phosphate + D-Fructose 6-phosphate (R08575, EC 2.2.1.2). Catalysed by transaldolase: tal (OK023_02630), tal (OK023_10865).
(3) Sedoheptulose 7-phosphate + D-Glyceraldehyde 3-phosphate <=> D-Ribose 5-phosphate + D-Xylulose 5-phosphate (R01641, EC 2.2.1.1). Catalysed by transketolase: tkt.
(4) D-Xylulose 5-phosphate <=> D-Ribulose 5-phosphate. Reaction R01529.
(5) D-Ribulose 5-phosphate <=> D-Ribose 5-phosphate. D-Ribose 5-phosphate <=> D-Ribulose 5-phosphate (R01056, EC 5.3.1.6). Catalysed by ribose 5-phosphate isomerase A: rpiA (OK023_04425).

Glyoxylate cycle (module M00012, complete in this genome):
(1) Acetyl-CoA + Oxaloacetate <=> Citrate. Reaction R00351.
(2) Citrate => cis-Aconitate. Citrate <=> cis-Aconitate + H2O (R01325, EC 4.2.1.3). Catalysed by aconitate hydratase 2 / 2-methylisocitrate dehydratase: acnB (OK023_04105).
(3) cis-Aconitate => Isocitrate. Isocitrate <=> cis-Aconitate + H2O (R01900, EC 4.2.1.3). Catalysed by aconitate hydratase 2 / 2-methylisocitrate dehydratase: acnB.
(4) Isocitrate => Glyoxylate. Isocitrate <=> Succinate + Glyoxylate (R00479, EC 4.1.3.1). Catalysed by isocitrate/methylisocitrate lyase: aceA (OK023_15820).
(5) Acetyl-CoA + Glyoxylate <=> (S)-Malate. (S)-Malate + CoA <=> Acetyl-CoA + H2O + Glyoxylate (R00472, EC 2.3.3.9). Catalysed by malate synthase: aceB (OK023_15825).
(6) (S)-Malate <=> Oxaloacetate. Reaction R00342 (mdh), as in step 7 of module M00011.

Pyruvate oxidation, pyruvate => acetyl-CoA (module M00307, complete in this genome):
(1) Pyruvate + Thiamin diphosphate => 2-(alpha-Hydroxyethyl)thiamine diphosphate. Pyruvate + Thiamin diphosphate <=> 2-(alpha-Hydroxyethyl)thiamine diphosphate + CO2 (R00014, EC 1.2.4.1). Catalysed by pyruvate dehydrogenase E1 component: aceE (OK023_04090).
(2) 2-(alpha-Hydroxyethyl)thiamine diphosphate + Enzyme N6-(lipoyl)lysine <=> [Dihydrolipoyllysine-residue acetyltransferase] S-acetyldihydrolipoyllysine + Thiamin diphosphate (R03270, EC 1.2.4.1). Catalysed by pyruvate dehydrogenase E1 component: aceE.
(3) [Dihydrolipoyllysine-residue acetyltransferase] S-acetyldihydrolipoyllysine => Acetyl-CoA + Enzyme N6-(dihydrolipoyl)lysine. Acetyl-CoA + Enzyme N6-(dihydrolipoyl)lysine <=> CoA + [Dihydrolipoyllysine-residue acetyltransferase] S-acetyldihydrolipoyllysine (R02569, EC 2.3.1.12). Catalysed by pyruvate dehydrogenase E2 component (dihydrolipoyllysine-residue acetyltransferase): aceF (OK023_04095).
- Alternative to steps 1-3: Pyruvate => Acetyl-CoA. Pyruvate + CoA + NAD+ <=> Acetyl-CoA + CO2 + NADH + H+ (R00209, EC 1.2.1.104). Catalysed by pyruvate dehydrogenase E1 component: aceE; dihydrolipoyl dehydrogenase: lpdA; pyruvate dehydrogenase E2 component (dihydrolipoyllysine-residue acetyltransferase): aceF. Alternatively: 2 Reduced ferredoxin + Acetyl-CoA + CO2 + 2 H+ <=> 2 Oxidized ferredoxin + Pyruvate + CoA (R01196, EC 1.2.7.1). Catalysed by pyruvate-ferredoxin/flavodoxin oxidoreductase: nifJ (OK023_08595). Alternatively: Pyruvate + CoA + Oxidized flavodoxin <=> Acetyl-CoA + CO2 + Reduced flavodoxin (R10866, EC 1.2.8.1). Catalysed by pyruvate-ferredoxin/flavodoxin oxidoreductase: nifJ.
(4) Enzyme N6-(dihydrolipoyl)lysine => Enzyme N6-(lipoyl)lysine. Reaction R07618 (lpdA), as in step 3 of module M00011.

Cysteine biosynthesis, serine => cysteine (module M00021, complete in this genome):
(1) L-Serine => O-Acetyl-L-serine. L-Serine + Acetyl-CoA <=> O-Acetyl-L-serine + CoA (R00586, EC 2.3.1.30). Catalysed by serine O-acetyltransferase: cysE (OK023_18005).
(2) O-Acetyl-L-serine + Hydrogen sulfide => L-Cysteine. O-Acetyl-L-serine + Hydrogen sulfide <=> L-Cysteine + Acetate (R00897, EC 2.5.1.47). Catalysed by cysteine synthase: cysK (OK023_10765).

Citrate cycle, first carbon oxidation, oxaloacetate => 2-oxoglutarate (module M00010, complete in this genome):
(1) Oxaloacetate + Acetyl-CoA <=> Citrate. Reaction R00351.
(2) Citrate => Isocitrate. Reaction R01325 (acnB), as in step 2 of module M00012. Then: Reaction R01900 (acnB), as in step 3 of module M00012. Alternatively: Citrate <=> Isocitrate (R01324, EC 4.2.1.3). Catalysed by aconitate hydratase 2 / 2-methylisocitrate dehydratase: acnB.
(3) Isocitrate => 2-Oxoglutarate. Isocitrate + NADP+ <=> Oxalosuccinate + NADPH + H+ (R01899, EC 1.1.1.42). Catalysed by isocitrate dehydrogenase: icd (OK023_07655). Then: Oxalosuccinate <=> 2-Oxoglutarate + CO2 (R00268, EC 1.1.1.42). Catalysed by isocitrate dehydrogenase: icd. Alternatively: Isocitrate + NADP+ <=> 2-Oxoglutarate + CO2 + NADPH + H+ (R00267, EC 1.1.1.42). Catalysed by isocitrate dehydrogenase: icd.

Phosphate acetyltransferase-acetate kinase pathway, acetyl-CoA => acetate (module M00579, complete in this genome):
(1) Acetyl-CoA <=> Acetyl phosphate. Acetyl-CoA + Orthophosphate <=> CoA + Acetyl phosphate (R00230, EC 2.3.1.8). Catalysed by phosphate acetyltransferase: pta (OK023_10185).
(2) Acetyl phosphate <=> Acetate. ATP + Acetate <=> ADP + Acetyl phosphate (R00315, EC 2.7.2.1). Catalysed by acetate kinase: ackA (OK023_10180).

Glycine cleavage system (module M00621, partly present):
(1) Glycine + Lipoylprotein => [Protein]-S8-aminomethyldihydrolipoyllysine + CO2. Reaction R03425.
(2) [Protein]-S8-aminomethyldihydrolipoyllysine + Tetrahydrofolate <=> Dihydrolipoylprotein + 5,10-Methylenetetrahydrofolate + Ammonia (R04125, EC 2.1.2.10). Catalysed by glycine cleavage system T protein (aminomethyltransferase): gcvT (OK023_04495).
(3) Dihydrolipoylprotein => Lipoylprotein. Dihydrolipoylprotein + NAD+ <=> Lipoylprotein + NADH + H+ (R03815, EC 1.8.1.4). Catalysed by dihydrolipoyl dehydrogenase: lpdA.
(4) From the substrate of step 2: Glycine + Tetrahydrofolate => Ammonia + 5,10-Methylenetetrahydrofolate. Glycine + Tetrahydrofolate + NAD+ <=> 5,10-Methylenetetrahydrofolate + Ammonia + CO2 + NADH + H+ (R01221, EC 1.4.1.27). Catalysed by dihydrolipoyl dehydrogenase: lpdA; glycine cleavage system T protein (aminomethyltransferase): gcvT.

Serine biosynthesis, glycerate-3P => serine (module M00020, partly present):
(1) 3-Phospho-D-glycerate => 3-Phosphonooxypyruvate. Reaction R01513.
(2) 3-Phosphonooxypyruvate => O-Phospho-L-serine. O-Phospho-L-serine + 2-Oxoglutarate <=> 3-Phosphonooxypyruvate + L-Glutamate (R04173, EC 2.6.1.52). Catalysed by phosphoserine aminotransferase: serC (OK023_05895).
(3) O-Phospho-L-serine => L-Serine. O-Phospho-L-serine + H2O <=> L-Serine + Orthophosphate (R00582, EC 3.1.3.3). Catalysed by phosphoserine phosphatase: serB (OK023_02525).

C4-dicarboxylic acid cycle, phosphoenolpyruvate carboxykinase type (module M00170, partly present):
(1) Phosphoenolpyruvate => Oxaloacetate. Orthophosphate + Oxaloacetate <=> H2O + Phosphoenolpyruvate + CO2 (R00345, EC 4.1.1.31). Catalysed by phosphoenolpyruvate carboxylase: ppc (OK023_16925).
(2) Oxaloacetate <=> L-Aspartate. Reaction R00355.
(3) L-Aspartate <=> Oxaloacetate. Reaction R00355.
(4) Oxaloacetate => Phosphoenolpyruvate. ATP + Oxaloacetate <=> ADP + Phosphoenolpyruvate + CO2 (R00341, EC 4.1.1.49). Catalysed by phosphoenolpyruvate carboxykinase (ATP): pckA (OK023_16405).

Further reactions:
- Acetyl-CoA => Malonyl-CoA. ATP + Acetyl-CoA + HCO3- <=> ADP + Orthophosphate + Malonyl-CoA (R00742, EC 6.4.1.2). Catalysed by acetyl-CoA carboxylase, biotin carboxylase subunit: accC (OK023_15540); acetyl-CoA carboxylase carboxyl transferase subunit beta: accD (OK023_10315); acetyl-CoA carboxylase biotin carboxyl carrier protein: accB (OK023_15535).
- 3-Hydroxypropionyl-CoA => Propenoyl-CoA. 3-Hydroxypropionyl-CoA <=> Propenoyl-CoA + H2O (R03045, EC 4.2.1.17). Catalysed by 3-hydroxyacyl-CoA dehydrogenase / enoyl-CoA hydratase / 3-hydroxybutyryl-CoA epimerase: fadJ (OK023_10475); 3-hydroxyacyl-CoA dehydrogenase / enoyl-CoA hydratase / 3-hydroxybutyryl-CoA epimerase / enoyl-CoA isomerase: fadB (OK023_19040).
- Crotonoyl-CoA <=> (S)-3-Hydroxybutanoyl-CoA. (S)-3-Hydroxybutanoyl-CoA <=> Crotonoyl-CoA + H2O (R03026, EC 4.2.1.17). Catalysed by 3-hydroxyacyl-CoA dehydrogenase / enoyl-CoA hydratase / 3-hydroxybutyryl-CoA epimerase: fadJ; 3-hydroxyacyl-CoA dehydrogenase / enoyl-CoA hydratase / 3-hydroxybutyryl-CoA epimerase / enoyl-CoA isomerase: fadB.
- (S)-3-Hydroxybutanoyl-CoA <=> Acetoacetyl-CoA. (S)-3-Hydroxybutanoyl-CoA + NAD+ <=> Acetoacetyl-CoA + NADH + H+ (R01975, EC 1.1.1.35). Catalysed by 3-hydroxyacyl-CoA dehydrogenase / enoyl-CoA hydratase / 3-hydroxybutyryl-CoA epimerase: fadJ; 3-hydroxyacyl-CoA dehydrogenase / enoyl-CoA hydratase / 3-hydroxybutyryl-CoA epimerase / enoyl-CoA isomerase: fadB.
- D-Fructose 1,6-bisphosphate => D-Fructose 6-phosphate. D-Fructose 1,6-bisphosphate + H2O <=> D-Fructose 6-phosphate + Orthophosphate (R00762, EC 3.1.3.11). Catalysed by fructose-1,6-bisphosphatase II: glpX (OK023_17005); fructose-1,6-bisphosphatase I: fbp (OK023_00875).
- Hydrogen peroxide => Oxygen. 2 Hydrogen peroxide <=> Oxygen + 2 H2O (R00009, EC 1.11.1.6). Catalysed by catalase: katB (OK023_18430).
- Acetate => Acetyl-CoA. ATP + Acetate + CoA <=> AMP + Diphosphate + Acetyl-CoA (R00235, EC 6.2.1.1). Catalysed by acetyl-CoA synthetase: acs (OK023_00500).
- CO2 => Formate. CO2 + Hydrogen <=> Formate (R12754, EC 1.17.98.5). Catalysed by formate dehydrogenase (hydrogenase) / hydrogen-dependent carbon dioxide reductase: fdhF (OK023_08455).
- 10-Formyltetrahydrofolate => 5,10-Methenyltetrahydrofolate. 5,10-Methenyltetrahydrofolate + H2O <=> 10-Formyltetrahydrofolate + H+ (R01655, EC 3.5.4.9). Catalysed by methylenetetrahydrofolate dehydrogenase (NADP+) / methenyltetrahydrofolate cyclohydrolase: folD (OK023_12925).
- 5,10-Methenyltetrahydrofolate => 5,10-Methylenetetrahydrofolate. 5,10-Methylenetetrahydrofolate + NADP+ <=> 5,10-Methenyltetrahydrofolate + NADPH (R01220, EC 1.5.1.5). Catalysed by methylenetetrahydrofolate dehydrogenase (NADP+) / methenyltetrahydrofolate cyclohydrolase: folD.
- 5,10-Methylenetetrahydrofolate => 5-Methyltetrahydrofolate. 5-Methyltetrahydrofolate + NAD+ <=> 5,10-Methylenetetrahydrofolate + NADH + H+ (R07168, EC 1.5.1.54). Catalysed by methylenetetrahydrofolate reductase (NADH): metF (OK023_16930).
- D-Ribose 5-phosphate <=> 5-Phospho-alpha-D-ribose 1-diphosphate. ATP + D-Ribose 5-phosphate <=> AMP + 5-Phospho-alpha-D-ribose 1-diphosphate (R01049, EC 2.7.6.1). Catalysed by ribose-phosphate pyrophosphokinase: prs (OK023_07335).
- (Z)-But-2-ene-1,2,3-tricarboxylate <=> (2S,3R)-3-Hydroxybutane-1,2,3-tricarboxylate. (2S,3R)-3-Hydroxybutane-1,2,3-tricarboxylate <=> (Z)-But-2-ene-1,2,3-tricarboxylate + H2O (R04425, EC 4.2.1.99). Catalysed by aconitate hydratase 2 / 2-methylisocitrate dehydratase: acnB.
- Succinate semialdehyde <=> 4-Hydroxybutanoic acid. 4-Hydroxybutanoic acid + NAD+ <=> Succinate semialdehyde + NADH + H+ (R01644, EC 1.1.1.61). Catalysed by 4-hydroxybutyrate dehydrogenase / sulfolactaldehyde 3-reductase: yihU (OK023_11785).
- 2-Oxoglutarate => Succinyl-CoA. 2-Oxoglutarate + CoA + NAD+ <=> Succinyl-CoA + CO2 + NADH + H+ (R08549, EC 1.2.1.105). Catalysed by 2-oxoglutarate dehydrogenase E1 component: sucA; dihydrolipoyl dehydrogenase: lpdA; 2-oxoglutarate dehydrogenase E2 component (dihydrolipoamide succinyltransferase): odhB.
- alpha-D-Glucose 6-phosphate <=> beta-D-Fructose 6-phosphate (R02740, EC 5.3.1.9). Catalysed by glucose-6-phosphate isomerase: pgi.
- Formaldehyde => Formate. S-Formylglutathione + H2O <=> Formate + Glutathione (R00527, EC 3.1.2.12). Catalysed by S-formylglutathione hydrolase: fghA (OK023_05410).

Modules complete in this genome:
- Cysteine biosynthesis, serine => cysteine (M00021)
- Citrate cycle, first carbon oxidation, oxaloacetate => 2-oxoglutarate (M00010)
- Citrate cycle, second carbon oxidation, 2-oxoglutarate => oxaloacetate (M00011)
- Glyoxylate cycle (M00012)
- PRPP biosynthesis, ribose-5P => PRPP (M00005)
- Pentose phosphate pathway, oxidative phase, glucose-6P => ribulose-5P (M00006)
- Glycolysis (Embden-Meyerhof pathway), glucose => pyruvate (M00001)
- Pentose phosphate pathway, non-oxidative phase, fructose-6P => ribose-5P (M00007)
- Phosphate acetyltransferase-acetate kinase pathway, acetyl-CoA => acetate (M00579)
- CAM (Crassulacean acid metabolism), dark (M00168)
- Pyruvate oxidation, pyruvate => acetyl-CoA (M00307)
